90241.3 (emmamglass/ProbioticsAndWomensHealth): Glucosinolate biosynthesis
Organism: Lwoffella lincolnii
6 reactions and 1 gene.
The model file names no subsystems; reactions are grouped by the subsystem or pathway that their identifiers have in BiGG, VMH, KEGG or MetaCyc, so a group may be only a fragment of its pathway.
Gene identifiers with a prefix, such as mos:AXE82_02970, appear to be sequence matches in KEGG and can belong to other species.

- 2-(2'-Methylthio)ethylmalate <=> 3-(2'-Methylthio)ethylmalate in the cytosol. 2-(2'-methylthio)ethylmalate hydroxymutase (EC 5.4.4.-), encoded by mos:AXE82_02970.
- 2-(7'-Methylthio)heptylmalate <=> 3-(7'-Methylthio)heptylmalate in the cytosol. 2-(3'-methylthio)heptylmalate hydroxymutase (EC 5.4.4.-), encoded by mos:AXE82_02970.
- 2-(4'-Methylthio)butylmalate <=> 3-(4'-Methylthio)butylmalate in the cytosol. 2-(3'-methylthio)butylmalate hydroxymutase (EC 5.4.4.-), encoded by mos:AXE82_02970.
- 2-(5'-Methylthio)pentylmalate <=> 3-(5'-Methylthio)pentylmalate in the cytosol. 2-(3'-methylthio)pentylmalate hydroxymutase (EC 5.4.4.-), encoded by mos:AXE82_02970.
- 2-(6'-Methylthio)hexylmalate <=> 3-(6'-Methylthio)hexylmalate in the cytosol. 2-(3'-methylthio)hexylmalate hydroxymutase (EC 5.4.4.-), encoded by mos:AXE82_02970.
- 2-(3'-Methylthio)propylmalate <=> 3-(3'-Methylthio)propylmalate in the cytosol. 2-(3'-methylthio)propylmalate hydroxymutase (EC 5.4.4.-), encoded by mos:AXE82_02970.